Butanoate metabolism in Variovorax paradoxus EPS
Subsystem of EMBL GEMs Variovorax paradoxus EPS, a genome-scale metabolic model of Variovorax paradoxus EPS. It holds 3 reactions and 3 genes.
The model file names no subsystems; reactions are grouped by the subsystem or pathway that their identifiers have in BiGG, VMH, KEGG or MetaCyc, so a group may be only a fragment of its pathway.

- 4-Hydroxybutanoyl-CoA => H2O + Vinylacetyl-CoA in the cytosol. 4-hydroxybutanoyl-CoA dehydratase, encoded by WP_013542133.1.
- NAD+ + R R 2 3 Butanediol <=> H+ + NADH + R Acetoin in the cytosol. R R  butanediol dehydrogenase (EC 1.1.1.4), encoded by WP_013538823.1.
- CO2 + H2O <=> H+ + Bicarbonate in the cytosol. HCO3 equilibration reaction (EC 4.2.1.1), encoded by WP_013543733.1 (can also be spontaneous).

Genes: WP_013542133.1, WP_013538823.1, WP_013543733.1